One subsystem of Gut microbiome atlas model msp_0475, a genome-scale metabolic model of Prevotella sp. CAG:891 (metagenomic species pangenome msp_0475): 21 reactions.
The model file names no subsystems; reactions are grouped by the subsystem or pathway that their identifiers have in BiGG, VMH, KEGG or MetaCyc, so a group may be only a fragment of its pathway.

- CoA + L-2-Amino-acetoacetate => Acetyl-CoA + Glycine in the cytosol. Succinyl-CoA:glycine C-succinyl-transferase(decarboxylating) (EC 2.3.1.29, 2.3.1.37), no gene assigned.
- Glyoxalate + L-Serine <=> Glycine + Hydroxypyruvate in the cytosol. L-Serine:glyoxylate aminotransferase (EC 2.6.1.45), no gene assigned.
- H2O + Glycine + 5-10-Methylenetetrahydrofolate <=> L-Serine + Tetrahydrofolate in the cytosol. 5,10-Methylenetetrahydrofolate:glycine hydroxymethyltransferase (EC 2.1.2.1), no gene assigned.
- L-Serine => NH3 + Pyruvate in the cytosol. L-serine ammonia-lyase (EC 4.2.1.13, 4.3.1.15, 4.3.1.17, 4.3.1.19), no gene assigned.
- Pyruvate + L-Serine <=> L-Alanine + Hydroxypyruvate in the cytosol. L-Serine:pyruvate aminotransferase (EC 2.6.1.51), no gene assigned.
- L-Serine + CDP-diacylglycerol => CMP + H+ + ps_BS in the cytosol. CDPdiacylglycerol:L-serine 3-O-phosphatidyltransferase (EC 2.7.8.8), no gene assigned.
- Tetrahydrofolate + S-Aminomethyldihydrolipoylprotein <=> NH3 + 5-10-Methylenetetrahydrofolate + Dihydrolipolprotein in the cytosol. S-aminomethyldihydrolipoylprotein:(6S)-tetrahydrofolate (EC 2.1.2.10), no gene assigned.
- NAD + Dihydrolipolprotein <=> NADH + H+ + Lipoylprotein in the cytosol. dihydrolipoylprotein:NAD+ oxidoreductase (EC 1.8.1.4), no gene assigned.
- Glycine + H+ + Lipoylprotein => CO2 + S-Aminomethyldihydrolipoylprotein in the cytosol. glycine:lipoylprotein oxidoreductase (decarboxylating and (EC 1.4.4.2), no gene assigned.
- ATP + L-Aspartate + H+ <=> ADP + 4-Phospho-L-aspartate in the cytosol. ATP:L-aspartate 4-phosphotransferase (EC 2.7.2.4), no gene assigned.
- NADP + Phosphate + L-Aspartate4-semialdehyde <=> NADPH + 4-Phospho-L-aspartate in the cytosol. L-Aspartate-4-semialdehyde:NADP+ oxidoreductase (phosphorylating) (EC 1.2.1.11), no gene assigned.
- H2O + phosphoserine => Phosphate + L-Serine + H+ in the cytosol. L-O-Phosphoserine phosphohydrolase (EC 3.1.3.3), no gene assigned.
- H2O + Cystathionine <=> NH3 + L-Cysteine + 2-Oxobutyrate in the cytosol. L-Cystathionine Lysteine-lyase (deaminating) (EC 4.4.1.1), no gene assigned.
- NADH + H+ + L-2-Amino-acetoacetate => NAD + L-Threonine in the cytosol. L-Threonine:NAD+ oxidoreductase (EC 1.1.1.103), no gene assigned.
- NADH + H+ + L-Aspartate4-semialdehyde => NAD + L-Homoserine in the cytosol. L-Homoserine:NAD+ oxidoreductase (EC 1.1.1.3), no gene assigned.
- ATP + L-Homoserine => ADP + O-Phospho-L-homoserine in the cytosol. ATP:L-homoserine O-phosphotransferase (EC 2.7.1.39), no gene assigned.
- NADPH + H+ + L-Aspartate4-semialdehyde => NADP + L-Homoserine in the cytosol. L-Homoserine:NADP+ oxidoreductase (EC 1.1.1.3), no gene assigned.
- NADH + H+ + 3-Phosphonooxypyruvate => NAD + 3-Phosphoglycerate in the cytosol. 3-Phospho-D-glycerate:NAD+ 2-oxidoreductase (EC 1.1.1.95), no gene assigned.
- 2-Oxoglutarate + phosphoserine <=> L-Glutamate + 3-Phosphonooxypyruvate in the cytosol. 3-Phosphoserine:2-oxoglutarate aminotransferase (EC 2.6.1.52), no gene assigned.
- L-Glutamate + L-Aspartate4-semialdehyde <=> 2-Oxoglutarate + L-2,4-Diaminobutyrate in the cytosol. L-2,4-diaminobutyrate:2-oxoglutarate 4-aminotransferase (EC 2.6.1.76), no gene assigned.
- H+ + L-2,4-Diaminobutyrate => CO2 + 1,3-Propanediamine in the cytosol. L-2,4-diaminobutanoate carboxy-lyase (EC 4.1.1.86), no gene assigned.

Subsystem: Glycine, serine and threonine metabolism